Murein Biosynthesis in an organism or community that the file does not name
Subsystem of SRR9222124.asm1 (Gibbons-Lab/2021_microbiome_course_data), a genome-scale metabolic model of an organism or community that the file does not name. It holds 10 reactions and 8 genes.
The model file names no subsystems; reactions are grouped by the subsystem or pathway that their identifiers have in BiGG, VMH, KEGG or MetaCyc, so a group may be only a fragment of its pathway.

1. Murein D,D-carboxypeptidase (murein5p3p) (periplasm), EC 3.4.16.4
   H2O + Two linked disacharide pentapeptide and tripeptide murein units (uncrosslinked, middle of chain) -> D-Alanine + Two linked disacharide tetrapeptide and tripeptide murein units (uncrosslinked, middle of chain)  (periplasm)
   Genes: k79_48_1 or k79_79_47

2. Murein polymerizing transglycosylase
   2 Undecaprenyl-diphospho-N-acetylmuramoyl-(N-acetylglucosamine)-L-ala-D-glu-meso-2,6-diaminopimeloyl-D-ala-D-ala [cytosol] -> 2 H+ [cytosol] + Two linked disacharide pentapeptide murein units (uncrosslinked, middle of chain) [periplasm] + 2 Undecaprenyl diphosphate [cytosol]
   Genes: k79_2_31 or k79_2_35 or k79_33_30 or k79_68_85 or (k79_2_35 and k79_33_30) or (k79_2_35 and k79_68_85)

3. Murein crosslinking transpeptidase 1A:(A2pm->D-ala) (periplasm)
   Two linked disacharide pentapeptide murein units (uncrosslinked, middle of chain) -> D-Alanine + Two disacharide linked murein units, pentapeptide crosslinked tetrapeptide (A2pm->D-ala) (middle of chain)  (periplasm)
   Genes: k79_2_30 or k79_2_31 or k79_33_30 or k79_49_13 or k79_68_85

4. Murein D,D-carboxypeptidase (murein5px4p) (periplasm), EC 3.4.16.4
   H2O + Two disacharide linked murein units, pentapeptide crosslinked tetrapeptide (A2pm->D-ala) (middle of chain) -> D-Alanine + Two disacharide linked murein units, tetrapeptide corsslinked tetrapeptide (A2pm->D-ala) (middle of chain)  (periplasm)
   Genes: k79_48_1 or k79_79_47

5. Murein crosslinking transpeptidase 1B:(A2pm->A2pm) (periplasm)
   Two linked disacharide pentapeptide murein units (uncrosslinked, middle of chain) -> D-Alanyl-D-alanine + Two disacharide linked murein units, pentapeptide corsslinked tripeptide (A2pm->A2pm) (middle of chain)  (periplasm)
   Genes: k79_2_31 or k79_33_30 or k79_49_13 or k79_68_85

6. Murein D,D-carboxypeptidase (murein5p5p) (periplasm), EC 3.4.16.4
   H2O + Two linked disacharide pentapeptide murein units (uncrosslinked, middle of chain) -> D-Alanine + Two linked disacharide pentapeptide and tetrapeptide murein units (uncrosslinked, middle of chain)  (periplasm)
   Genes: k79_48_1 or k79_79_47

7. Murein D,D-carboxypeptidase (murein5p4p) (periplasm), EC 3.4.16.4
   H2O + Two linked disacharide pentapeptide and tetrapeptide murein units (uncrosslinked, middle of chain) -> D-Alanine + Two linked disacharide tetrapeptide murein units (uncrosslinked, middle of chain)  (periplasm)
   Genes: k79_48_1 or k79_79_47

8. Murein polymerizing transglycosylase 2 (three linked units)
   Two linked disacharide pentapeptide murein units (uncrosslinked, middle of chain) [periplasm] + Undecaprenyl-diphospho-N-acetylmuramoyl-(N-acetylglucosamine)-L-ala-D-glu-meso-2,6-diaminopimeloyl-D-ala-D-ala [cytosol] -> H+ [cytosol] + Three linked disacharide pentapeptide murein units (uncrosslinked, middle of chain) [periplasm] + Undecaprenyl diphosphate [cytosol]
   Genes: k79_2_35 or k79_33_30 or k79_68_85 or (k79_2_35 and k79_33_30) or (k79_2_35 and k79_68_85)

9. Murein crosslinking transpeptidase 1A:(A2pm->D-ala) (periplasm)
   Three linked disacharide pentapeptide murein units (uncrosslinked, middle of chain) -> 2 D-Alanine + Three disacharide linked murein units (pentapeptide crosslinked tetrapeptide (A2pm->D-ala) tetrapeptide corsslinked tetrapeptide (A2pm->D-ala)) (middle of chain)  (periplasm)
   Genes: k79_2_30 or k79_2_31 or k79_33_30 or k79_49_13 or k79_68_85

10. Murein D,D-carboxypeptidase (murein5px4px4p) (periplasm), EC 3.4.16.4
   H2O + Three disacharide linked murein units (pentapeptide crosslinked tetrapeptide (A2pm->D-ala) tetrapeptide corsslinked tetrapeptide (A2pm->D-ala)) (middle of chain) -> D-Alanine + Three disacharide linked murein units (tetrapeptide crosslinked tetrapeptide (A2pm->D-ala) & tetrapeptide corsslinked tetrapeptide (A2pm->D-ala)) (middle of chain)  (periplasm)
   Genes: k79_48_1 or k79_79_47

Genes: k79_2_30, k79_2_31, k79_33_30, k79_49_13, k79_68_85, k79_48_1, k79_79_47, k79_2_35